One subsystem of Serinicoccus-marinus (paromita98/RECONSTRUCTION-OF-GENOME-SCALE-METABOLIC-MODEL), a genome-scale metabolic model of Serinicoccus marinus: 14 reactions and 6 genes.

1. (S)-malate:NAD+ oxidoreductase, EC 1.1.1.37
   NAD + L-Malate <-> H+ + NADH + Oxaloacetate  (cytosol)
   Genes: NZ_CP043808_1_2308099_2309085

2. (S)-malate hydro-lyase (fumarate-forming), EC 4.2.1.2
   L-Malate <-> H2O + Fumarate  (cytosol)
   Genes: NZ_CP043808_1_2001042_2002412

3. fumarate reductase, EC 1.3.5.1
   Fumarate + Menaquinol 8 -> Succinate + Menaquinone 8  (cytosol)
   Genes: NZ_CP043808_1_520399_521127

4. Succinate:CoA ligase (ADP-forming), EC 6.2.1.5
   ATP + CoA + Succinate <-> Phosphate + ADP + Succinyl-CoA  (cytosol)
   Genes: NZ_CP043808_1_2319720_2318845 and NZ_CP043808_1_2320942_2319800

5. 2-oxoglutarate synthase, EC 1.2.7.3, 1.2.7.9
   H+ + CO2 + Succinyl-CoA + 2 Reducedferredoxin <-> 2-Oxoglutarate + CoA + 2 Oxidizedferredoxin  (cytosol)
   Genes: NZ_CP043808_1_2591169_2592269

6. pyruvate ferredoxin oxidoreductase, EC 1.2.7.1, 1.2.7.2
   H+ + CO2 + Acetyl-CoA + 2 Reducedferredoxin <-> Pyruvate + CoA + 2 Oxidizedferredoxin  (cytosol)

7. PDH2, EC 1.2.7.1, 1.2.7.2
   2 H+ + Pyruvate + CoA + FMN -> CO2 + Acetyl-CoA + FMNH2  (cytosol)

8. 2-oxobutanoate:ferredoxin 2-oxidoreductase (CoA-propionylating), EC 1.2.7.1, 1.2.7.2
   CoA + 2-Oxobutyrate + 2 Oxidizedferredoxin -> H+ + CO2 + Propionyl-CoA + 2 Reducedferredoxin  (cytosol)

9. fumarate reductase complex (i.e. FRD, involved in anaerobic respiration, repressed in aerobic respiration), EC 1.3.5.1
   Succinate + Ubiquinone-8 -> Fumarate + Ubiquinol-8  (cytosol)

10. fumarate reductase, EC 1.3.5.1
   Fumarate + 2-Demethylmenaquinol 8 -> Succinate + 2-Demethylmenaquinone 8  (cytosol)
   Genes: NZ_CP043808_1_520399_521127

11. Succinic dehydrogenase, EC 1.3.5.1
   Succinate + Ubiquinone-6 -> Fumarate + Ubiquinol-6  (cytosol)

12. succinate dehydrogenase (menaquinol 7:0 proton), EC 1.3.5.1
   Fumarate [cytosol] + mql7 [extracellular space] <-> Succinate [cytosol] + Menaquinone 7 [extracellular space]
   Genes: NZ_CP043808_1_520399_521127

13. succinate dehydrogenase (methylmenaquinol 7: 0proton), EC 1.3.5.1
   Fumarate [cytosol] + methymenaquinol 7 [extracellular space] -> Succinate [cytosol] + methylmenaquinone 7 [extracellular space]
   Genes: NZ_CP043808_1_520399_521127

14. Itaconate:CoA ligase (ADP-forming), EC 6.2.1.5
   H+ + ATP + CoA + Itaconate <-> Phosphate + ADP + Itaconyl-CoA  (cytosol)
   Genes: NZ_CP043808_1_2319720_2318845 and NZ_CP043808_1_2320942_2319800

Subsystem: incomplete reductive TCA cycle